One subsystem of YL44 (AGStecher/OMM12-Resource), a genome-scale metabolic model of Akkermansia muciniphila: 11 reactions and 5 genes.

reaction | equation | compartment | EC | gene rule | PMID
(S)-Malate:NADP+ oxidoreductase(oxaloacetate-decarboxylating) | NADP + L-Malate → CO2 + Pyruvate + NADPH | cytosol | 1.1.1.40 | QQR34181_1 | -
ATP:pyruvate,phosphate phosphotransferase | Phosphate + Pyruvate + ATP → PPi + 2 H+ + AMP + Phosphoenolpyruvate | cytosol | 2.7.9.1 | QQR34053_1 | -
L-Alanine:2-oxoglutarate aminotransferase | 2-Oxoglutarate + L-Alanine ⇌ Pyruvate + L-Glutamate | cytosol | 2.6.1.2 | - | -
L-Aspartate:2-oxoglutarate aminotransferase | 2-Oxoglutarate + L-Aspartate ⇌ L-Glutamate + Oxaloacetate | cytosol | 2.6.1.1 | QQR33664_1 or QQR33868_1 | -
L-Phenylalanine:2-oxoglutarate aminotransferase | 2-Oxoglutarate + L-Phenylalanine ⇌ L-Glutamate + Phenylpyruvate | cytosol | 2.6.1.1, 2.6.1.57, 2.6.1.27 | QQR33664_1 or QQR33868_1 | -
L-Tyrosine:2-oxoglutarate aminotransferase | 2-Oxoglutarate + L-Tyrosine ⇌ L-Glutamate + p-hydroxyphenylpyruvate | cytosol | 2.6.1.1 | QQR33664_1 or QQR33868_1 | -
L-Cysteine:2-oxoglutarate aminotransferase | 2-Oxoglutarate + L-Cysteine ⇌ L-Glutamate + Mercaptopyruvate | cytosol | 2.6.1.1 | QQR33664_1 or QQR33868_1 | -
L-Cysteate:2-oxoglutarate aminotransferase | 2-Oxoglutarate + L-Cysteate ⇌ L-Glutamate + 3-Sulfopyruvate | cytosol | 2.6.1.1 | QQR33664_1 or QQR33868_1 | -
3-Sulfino-L-alanine:2-oxoglutarate aminotransferase | 2-Oxoglutarate + 3-Sulfinoalanine ⇌ L-Glutamate + 3-Sulfinopyruvate | cytosol | 2.6.1.1 | QQR33664_1 or QQR33868_1 | -
L-erythro-4-Hydroxyglutamate:2-oxoglutarate aminotransferase | 2-Oxoglutarate + (2S,4R)-2-amino-4-hydroxypentanedioate ⇌ L-Glutamate + (2R)-2-hydroxy-4-oxopentanedioate | cytosol | 2.6.1.1 | QQR33664_1 or QQR33868_1 | -
oxaloacetate carboxy-lyase (pyruvate-forming) | H+ + Oxaloacetate → CO2 + Pyruvate | cytosol | 1.1.1.40 | QQR34102_1 or QQR34181_1 | -

Subsystem: C4 photosynthetic carbon assimilation cycle, PEPCK type